One subsystem of MIT1002_union_SEED_model (C-CoMP-STC/GEM-mit1002), a genome-scale metabolic model of Alteromonas macleodii: 15 reactions and 15 genes.
The model file names no subsystems; reactions are grouped by the subsystem or pathway that their identifiers have in BiGG, VMH, KEGG or MetaCyc, so a group may be only a fragment of its pathway.

- UTP + Glucose-1-phosphate => PPi + UDP-glucose in the cytosol_0. UTP:alpha-D-glucose-1-phosphate uridylyltransferase (EC 2.7.7.9), encoded by MIT1002_00981.
- H2O + 2 NAD + UDP-glucose <=> 2 NADH + 3 H+ + UDPglucuronate in the cytosol_0. UDP glucose NAD plus 6 oxidoreductase (EC 1.1.1.22), encoded by MIT1002_03556.
- D-Galacturonate <=> D-Tagaturonate in the cytosol_0. D Galacturonate aldose ketose isomerase (EC 5.3.1.12), encoded by MIT1002_02431 or MIT1002_02637.
- galacturonate <=> D-Tagaturonate in the cytosol_0. D-Galacturonate aldose-ketose-isomerase (EC 5.3.1.12), encoded by MIT1002_02431.
- 4-(4-Deoxy-alpha-D-gluc-4-enuronosyl)-D-galacturonate <=> 2 5-Dehydro-4-deoxy-D-glucuronate in the cytosol_0. 4 4 deoxy alpha D galact 4 enuronosyl D galacturonate lyase (EC 4.2.2.6), encoded by MIT1002_03305.
- 5-Dehydro-4-deoxy-D-glucuronate <=> 2,5-Diketo-3-deoxy-D-gluconate in the cytosol_0. 5-Dehydro-4-deoxy-D-glucuronate ketol-isomerase (EC 5.3.1.17), encoded by MIT1002_02425.
- NAD + 2-keto-3-deoxygluconate <=> NADH + H+ + 2,5-Diketo-3-deoxy-D-gluconate in the cytosol_0. 2-Dehydro-3-deoxy-D-gluconate:NAD+ 5-oxidoreductase (EC 1.1.1.125, 1.1.1.127), encoded by MIT1002_02424 or MIT1002_03304.
- L-ribulose-5-phosphate <=> L-Xylulose 5-phosphate in the cytosol_0. L-ribulose-5-phosphate 3-epimerase (EC 5.-.-.-, 5.1.3.1, 5.1.3.22), encoded by MIT1002_00441 or MIT1002_00187.
- D-Altronate => H2O + 2-keto-3-deoxygluconate in the cytosol_0. D altronate hydro lyase 2 dehydro 3 deoxy D gluconate forming (EC 4.2.1.7), encoded by MIT1002_02430.
- NADP + Xylitol <=> NADPH + H+ + Xylose in the cytosol_0. Xylitol:NADP+ oxidoreductase (EC 1.1.1.21, 1.1.1.307), encoded by MIT1002_03829.
- Xylose <=> D-Lyxulose in the cytosol_0. D xylose aldose ketose isomerase (EC 5.3.1.5), encoded by MIT1002_03298 or MIT1002_03081.
- NAD + D-Mannonate <=> NADH + H+ + D-Fructuronate in the cytosol_0. D-Mannonate:NAD+ 5-oxidoreductase (EC 1.1.1.57), encoded by MIT1002_02432.
- Glucuronate <=> D-Fructuronate in the cytosol_0. D glucuronate aldose ketose isomerase (EC 5.3.1.12), encoded by MIT1002_02637 or MIT1002_02431.
- beta-D-Glucuronic acid <=> D-Fructuronate in the cytosol_0. D-glucuronate aldose-ketose-isomerase (EC 5.3.1.12), encoded by MIT1002_02431.
- L-Lyxulose <=> L-Lyxose in the cytosol_0. L lyxose aldose ketose isomerase (EC 5.3.1.-), encoded by MIT1002_03298.

Subsystem: Pentose and glucuronate interconversions